# Taurine and hypotaurine metabolism - Rhodococcus sp. ZPP
KEGG pathway rhzp00430
Organism: Rhodococcus sp. ZPP (Prokaryotes > Bacteria > Actinomycetota > Rhodococcus)
Projected from a reference pathway through KEGG orthologs, so not all of it need apply to this organism.
Only part of this genome's gene assignments is listed here.
Class: Metabolism > Metabolism of other amino acids

[Reactions]
Acetyl-CoA <=> Acetyl phosphate. Acetyl-CoA + Orthophosphate <=> CoA + Acetyl phosphate (R00230, EC 2.3.1.8). Catalysed by phosphate acetyltransferase: pta (HYG77_08680).
Sulfoacetaldehyde => Acetyl phosphate + Sulfite. Sulfoacetaldehyde + Orthophosphate <=> Acetyl phosphate + Sulfite (R05651, EC 2.3.3.15). Catalysed by sulfoacetaldehyde acetyltransferase: xsc (HYG77_16380).
Taurine => 5-L-Glutamyl-taurine. (5-L-Glutamyl)-peptide + Taurine <=> Peptide + 5-L-Glutamyl-taurine (R01687, EC 2.3.2.2). Catalysed by gamma-glutamyltranspeptidase / glutathione hydrolase: ggt (HYG77_12880).

[Modules complete in this genome]
Phosphate acetyltransferase-acetate kinase pathway, acetyl-CoA => acetate (M00579)
